Pathway: Sulfur relay system - Bdellovibrio bacteriovorus HD100
KEGG pathway bba04122
Organism: Bdellovibrio bacteriovorus HD100 (Prokaryotes > Bacteria > Bdellovibrionota > Bdellovibrio)
Genes are placed on KEGG's reference pathway by orthology. The organism may not use every step.
Class: Genetic Information Processing > Folding, sorting and degradation

Ubiquitin and ubiquitin-like proteins (Ubls) are signalling messengers that control many cellular functions, such as cell proliferation, apoptosis, and DNA repair. It is suggested that Ub-protein modification evolved from prokaryotic sulfurtransfer systems. Molybdenum cofactor (Moco) and thiamin are sulfur-containing cofactors whose biosynthesis includes a key sulfur transfer step that uses unique sulfur carrier proteins, MoaD and ThiS. Ubiquitin, MoaD, and ThiS are all structurally related proteins whose C-termini are activated through adenylation by homologous E1-like enzymes. s2T biosynthesis may share similar chemistry with Moco and thiamin synthesis. In Saccharomyces cerevisiae, Urm1 and Uba4 function as part of a ubl protein conjugation system, though they have sequence homology to bacterial sulfur-transfer enzymes and the ability to function in sulfur transfer.

Interactions and regulation (reference wiring, genes placed by orthology)
Key: -> activation, -| inhibition, => induced expression, =| repressed expression, --- binding, -+- dissociation, ..> indirect effect, -/- lost interaction, ... state change.
spl1/sufS -> sseA

Genes
spl1 (Bd1194): putative aminotransferase [K04487; EC 2.8.1.7]
sufS (Bd1938): Cysteine desulphurase involved in Fe-S clsuter assembly [K04487; EC 2.8.1.7]
sseA (Bd2337): thiosulfate sulfurtransferase [K01011; EC 2.8.1.1, 2.8.1.2]
trmU (Bd1939): tRNA-methyltransferase [K00566; EC 2.8.1.13]
